GEM-MIT1002_RAST_SEED_model (C-CoMP-STC/GEM-mit1002): genome-scale metabolic model of Alteromonas macleodii
File GEM-MIT1002_RAST.sbml in the GitHub repository C-CoMP-STC/GEM-mit1002.

The model has 1496 reactions, 1674 metabolites and 815 genes. Metabolites by compartment: cytosol_0 1532, extracellular_0 142.
The model file names no subsystems; reactions are grouped by the subsystem or pathway that their identifiers have in BiGG, VMH, KEGG or MetaCyc, so a group may be only a fragment of its pathway.

Subsystems (reactions, genes):
- Reactions with no subsystem: 429, 334
- Transport: 82, 45
- Exchange and demand reactions: 74, 0
- Purine metabolism: 65, 59
- Pyrimidine metabolism: 57, 48
- Arginine and proline metabolism: 27, 32
- Glycine, serine and threonine metabolism: 23, 35
- Glycolysis / Gluconeogenesis: 22, 31
- Valine, leucine and isoleucine degradation: 22, 18
- Fatty acid biosynthesis: 21, 18
- Porphyrin and chlorophyll metabolism: 20, 21
- Fatty acid elongation: 19, 9
- Alanine, aspartate and glutamate metabolism: 17, 28
- Pentose phosphate pathway: 16, 21
- Histidine metabolism: 16, 23
- Terpenoid backbone biosynthesis: 16, 12
- Amino sugar and nucleotide sugar metabolism: 16, 17
- Glyoxylate and dicarboxylate metabolism: 15, 21
- Cysteine and methionine metabolism: 15, 26
- Pantothenate and CoA biosynthesis: 15, 15
- Phenylalanine, tyrosine and tryptophan biosynthesis: 14, 18
- Propanoate metabolism: 13, 15
- Glycerophospholipid metabolism: 13, 11
- Nicotinate and nicotinamide metabolism: 13, 18
- Vitamin B6 metabolism: 13, 10
- Valine, leucine and isoleucine biosynthesis: 13, 9
- Citrate cycle (TCA cycle): 12, 12
- Ubiquinone and other terpenoid-quinone biosynthesis: 12, 21
- Pyruvate metabolism: 11, 17
- Folate biosynthesis: 11, 17
- Aminoacyl-tRNA biosynthesis: 11, 10
- Biosynthesis of unsaturated fatty acids: 11, 2
- Fatty Acid Degradation: 10, 22
- Tryptophan metabolism: 10, 7
- Lipopolysaccharide biosynthesis: 10, 13
- Galactose metabolism: 9, 8
- Glutathione metabolism: 9, 15
- Starch and sucrose metabolism: 9, 9
- beta-Alanine metabolism: 9, 23
- Lysine biosynthesis: 9, 9
- One carbon pool by folate: 9, 12
- Phenylalanine metabolism: 9, 15
- Fructose and mannose metabolism: 8, 7
- Peptidoglycan biosynthesis: 8, 7
- Pentose and glucuronate interconversions: 8, 10
- Inositol phosphate metabolism: 8, 7
- Naphthalene degradation: 8, 8
- Methane metabolism: 7, 7
- Primary bile acid biosynthesis: 7, 4
- Streptomycin biosynthesis: 6, 7
- Lysine degradation: 6, 5
- Benzoate degradation: 6, 7
- Geraniol degradation: 6, 5
- Riboflavin metabolism: 5, 4
- Taurine and hypotaurine metabolism: 5, 5
- Tyrosine metabolism: 5, 8
- Isoquinoline alkaloid biosynthesis: 5, 4
- Chloroalkane and chloroalkene degradation: 5, 9
- Nitrogen metabolism: 4, 4
- Sulfur metabolism: 4, 13
- Phenylpropanoid biosynthesis: 4, 1
- Retinol metabolism: 4, 6
- D-Glutamine and D-glutamate metabolism: 4, 4
- D-Alanine metabolism: 4, 5
- Ether lipid metabolism: 4, 4
- Cyanoamino acid metabolism: 4, 5
- Biotin metabolism: 4, 4
- Glycerolipid metabolism: 3, 8
- Sphingolipid metabolism: 3, 3
- Limonene and pinene degradation: 3, 3
- Selenocompound metabolism: 3, 3
- alpha-Linolenic acid metabolism: 3, 1
- Ascorbate and aldarate metabolism: 3, 4
- Steroid biosynthesis: 3, 3
- Xylene degradation: 3, 2
- Polycyclic aromatic hydrocarbon degradation: 3, 3
- Drug metabolism - cytochrome P450: 3, 5
- Butanoate metabolism: 3, 10
- Aminobenzoate degradation: 3, 6
- Synthesis and degradation of ketone bodies: 3, 4
- Drug metabolism - other enzymes: 3, 3
- Thiamine metabolism: 3, 5
- glycerol-3-phosphate to cytochrome bo oxidase electron transfer: 2, 1
- Carbon fixation in photosynthetic organisms: 2, 3
- aerobic respiration I (cytochrome c): 2, 6
- Carbon fixation pathways in prokaryotes: 2, 5
- Caprolactam degradation: 2, 2
- L-idonate degradation: 2, 1
- Chlorocyclohexane and chlorobenzene degradation: 2, 2
- Phosphonate and phosphinate metabolism: 2, 2
- Butirosin and neomycin biosynthesis: 2, 1
- glycine betaine biosynthesis IV (from glycine): 2, 1
- Arachidonic acid metabolism: 2, 1
- Atrazine degradation: 2, 2
- Carotenoid biosynthesis: 2, 1
- Glycosphingolipid biosynthesis - ganglio series: 2, 2
- Zeatin biosynthesis: 2, 1
- long-chain fatty acid activation: 2, 7
- glycerol degradation I: 1, 1
- 1,3-propanediol biosynthesis (engineered): 1, 1
- ATP biosynthesis: 1, 6
- superpathway of cytosolic glycolysis (plants), pyruvate dehydrogenase and TCA cycle: 1, 2
- sedoheptulose bisphosphate bypass: 1, 1
- pentose phosphate pathway (oxidative branch) I: 1, 1
- methylglyoxal degradation VI: 1, 1
- Biosynthesis of siderophore group nonribosomal peptides: 1, 2
- superpathway of (Kdo)2-lipid A biosynthesis: 1, 2
- (aminomethyl)phosphonate degradation: 1, 2
- anaerobic aromatic compound degradation (Thauera aromatica): 1, 1
- pyruvate fermentation to opines: 1, 1
- sporopollenin precursors biosynthesis: 1, 1
- Steroid hormone biosynthesis: 1, 2
- L-lysine biosynthesis I: 1, 2
- citrate lyase activation: 1, 1
- superpathway of phospholipid biosynthesis I (bacteria): 1, 1
- Clavulanic acid biosynthesis: 1, 1
- rutin degradation: 1, 2
- Indole alkaloid biosynthesis: 1, 1
- superoxide radicals degradation: 1, 2
- superpathway of chorismate metabolism: 1, 4
- homoglutathione biosynthesis: 1, 1
- Flavone and flavonol biosynthesis: 1, 1
- Styrene degradation: 1, 1
- rubber biosynthesis: 1, 1
- sophoraflavanone G biosynthesis: 1, 1
- glycerol degradation V: 1, 1
- formaldehyde oxidation II (glutathione-dependent): 1, 1
- trichome monoterpenes biosynthesis: 1, 1
- heterolactic fermentation: 1, 1
- superpathway of phospholipid biosynthesis II (plants): 1, 1
- C5-Branched dibasic acid metabolism: 1, 1
- superpathway of methylglyoxal degradation: 1, 3
- L-methionine degradation II: 1, 1
- lactose degradation II: 1, 1
- Toluene degradation: 1, 1
- ophiobolin F biosynthesis: 1, 1
- L-carnitine degradation I: 1, 3
- Metabolism of xenobiotics by cytochrome P450: 1, 5
- L-methionine salvage from L-homocysteine: 1, 2
- L-lysine biosynthesis V: 1, 2
- L-valine degradation I: 1, 9
- Sesquiterpenoid and triterpenoid biosynthesis: 1, 1
- 9-decynoate biosynthesis: 1, 4
- acetone degradation II (to acetoacetate): 1, 1
- L-cysteine degradation III: 1, 1
- Monoterpenoid biosynthesis: 1, 2
- beta-alanine biosynthesis II: 1, 1
- sorbitol biosynthesis II: 1, 1
- 2'-deoxymugineic acid phytosiderophore biosynthesis: 1, 2
- L-lysine degradation VII: 1, 0
- iron reduction and absorption: 1, 0

Biomass reaction GramNegativeBiomass auto biomass: 0.00280616 Pyridoxal phosphate + 0.00280616 Riboflavin + 0.00280616 fe3 + 0.241799 L-Isoleucine + 0.200831 L-Aspartate + 0.0250106 core oligosaccharide lipid A + 0.00280616 Siroheme + 0.179456 L-Serine + DNA replication + 0.00280616 2-Demethylmenaquinone 8 + 0.0177519 TTP + 0.00280616 Ca2+ + 0.0761465 L-Cysteine + 0.0142912 dCTP + 0.00280616 Tetrahydrofolate + 0.0311453 phosphatidylethanolamine dioctadecanoyl + 0.00280616 Fe2+ + 0.00280616 S-Adenosyl-L-methionine + 0.00280616 Sulfate + 0.00280616 NAD + 0.00280616 UDP-N-acetylglucosamine + 0.135407 GTP + 40.1102 ATP + 0.0792636 L-Histidine + 0.00280616 TPP + 0.0311453 Stearoylcardiolipin (B. subtilis) + 0.00280616 GSH + 0.200831 L-Asparagine + 0.0472019 L-Tryptophan + 0.219088 L-Glutamine + 0.00280616 Cl- + 0.0177519 dATP + 0.00280616 Spermidine + RNA transcription + 0.154519 L-Phenylalanine + 0.00280616 Menaquinone 8 + 0.0908319 UTP + 0.00280616 CoA + 0.00280616 FAD + 0.00280616 Zn2+ + 0.00280616 K+ + 0.00280616 NADP + 0.127801 L-Methionine + 0.0841036 CTP + 0.00280616 Cu2+ + 0.50987 Glycine + 0.352233 L-Valine + 0.246697 L-Arginine + 0.00280616 Mg + 35.5403 H2O + 0.00280616 Calomide + 0.00280616 Heme + 0.00280616 5-Methyltetrahydrofolate + 0.00280616 FMN + 0.0311453 Phosphatidylglycerol dioctadecanoyl + 0.211073 L-Threonine + 0.0250106 Peptidoglycan polymer (n subunits) + 0.0250106 Bactoprenyl diphosphate + Protein biosynthesis + 0.219088 L-Glutamate + 0.375389 L-Leucine + 0.184355 L-Proline + 0.00280616 Putrescine + 0.00280616 ACP + 0.00280616 BIOT + 0.285438 L-Lysine + 0.00280616 10-Formyltetrahydrofolate + 0.120677 L-Tyrosine + 0.00280616 Ubiquinone-8 + 0.00280616 Co2+ + 0.0142912 dGTP + 0.427934 L-Alanine + 0.00280616 Mn2+ => 39.9972 Phosphate + 0.484604 PPi + 0.00280616 apo-ACP + 0.00280616 Dimethylbenzimidazole + 0.0250106 Peptidoglycan polymer (n-1 subunits) + 40 ADP + 40 H+ + 0.00280616 Cobinamide + Biomass